Glycolysis / Gluconeogenesis in an organism or community that the file does not name
Subsystem of Rm1021_BL225C (diCenzo-GC/S_meliloti_pSymA_swapping), a genome-scale metabolic model of an organism or community that the file does not name. It holds 20 reactions and 36 genes.
The model file names no subsystems; reactions are grouped by the subsystem or pathway that their identifiers have in BiGG, VMH, KEGG or MetaCyc, so a group may be only a fragment of its pathway.

1. ATP:pyruvate O2-phosphotransferase (rxn00148_c0), EC 2.7.1.40
   Pyruvate + ATP <=> ADP + Phosphoenolpyruvate  (cytoplasm)
   Genes: smc04005 or (smc04005)

2. 2-Phospho-D-glycerate hydro-lyase (rxn00459_c0), EC 4.2.1.11
   2-Phospho-D-glycerate <=> H2O + Phosphoenolpyruvate  (cytoplasm)
   Genes: smc01028 or (smc01028)

3. ATP:oxaloacetate carboxy-lyase (transphosphorylating) (rxn00247_c0), EC 4.1.1.49
   H+ + ATP + Oxaloacetate => CO2 + ADP + Phosphoenolpyruvate  (cytoplasm)
   Genes: smc02562 or (smc02562)

4. Ethanol:NAD+ oxidoreductase (rxn00543_c0), EC 1.1.1.1, 1.1.1.71
   NAD + Ethanol <=> NADH + H+ + Acetaldehyde  (cytoplasm)
   Genes: (smc00105 or smc00680 or smc01816 or smc03929 or Annotated_BL225C.CDS.11716 or smc04270 or Annotated_BL225C.CDS.11080 or smc01582) or ((smc00105 or smc00680 or smc01816 or smc03929 or smc04270 or smc01582) or (Annotated_BL225C.CDS.11286))

5. Acetaldehyde:NAD+ oxidoreductase (rxn00506_c0), EC 1.2.1.3, 1.2.1.5
   NAD + H2O + Acetaldehyde => NADH + 2 H+ + Acetate  (cytoplasm)
   Genes: (Annotated_BL225C.CDS.11514 or Annotated_BL225C.CDS.11056) or ((Annotated_BL225C.CDS.4108 or Annotated_BL225C.CDS.4109))

6. Acetate:CoA ligase (AMP-forming) (rxn00175_c0), EC 6.2.1.1
   CoA + H+ + ATP + Acetate <=> PPi + AMP + Acetyl-CoA  (cytoplasm)
   Genes: (smc04093 or smc04095 or smc00741) or ((smc04093 or smc04095 or smc00741))

7. acetyl-CoA:enzyme N6-(dihydrolipoyl)lysine S-acetyltransferase (rxn01871_c0), EC 2.3.1.12
   Acetyl-CoA + Dihydrolipoamide <=> CoA + S-Acetyldihydrolipoamide  (cytoplasm)
   Genes: smc01032 or (smc01032)

8. 2-(alpha-Hydroxyethyl)thiamine diphosphate:lipoamide (rxn02342_c0), EC 1.2.4.1
   2-Hydroxyethyl-ThPP + Lipoamide <=> TPP + S-Acetyldihydrolipoamide  (cytoplasm)
   Genes: (smc01031 and smc01030) or ((smc01031 and smc01030))

9. pyruvate:thiamin diphosphate acetaldehydetransferase (rxn00011_c0), EC 1.2.4.1, 2.2.1.6, 4.1.1.1
   TPP + H+ + Pyruvate => CO2 + 2-Hydroxyethyl-ThPP  (cytoplasm)
   Genes: ((smc01431 and smc01430) or (smc01031 and smc01030)) or (((smc01431 and smc01430) or (smc01031 and smc01030)) or (Annotated_BL225C.CDS.11444))

10. rxn00544 (rxn00544_c0), EC 4.1.1.1
   TPP + Acetaldehyde <=> 2-Hydroxyethyl-ThPP  (cytoplasm)
   Genes: Annotated_BL225C.CDS.11444

11. alpha-D-Glucose 1-phosphate 1,6-phosphomutase (rxn00704_c0), EC 5.4.2.2, 5.4.2.5
   Glucose-1-phosphate <=> D-glucose-6-phosphate  (cytoplasm)
   Genes: smc03925 or (smc03925)

12. alpha-D-Glucose 6-phosphate ketol-isomerase (rxn01977_c0), EC 5.1.3.15, 5.3.1.9
   D-glucose-6-phosphate <=> beta-D-Glucose 6-phosphate  (cytoplasm)
   Genes: smc02163 or (smc02163)

13. ATP:D-glucose 6-phosphotransferase (rxn01169_c0), EC 2.7.1.1, 2.7.1.2
   beta-D-Glucose + ATP <=> ADP + beta-D-Glucose 6-phosphate  (cytoplasm)
   Genes: smc02835 or (smc02835)

14. beta-D-Glucose 6-phosphate ketol-isomerase (rxn02380_c0), EC 5.3.1.9
   beta-D-Glucose 6-phosphate <=> D-fructose-6-phosphate  (cytoplasm)
   Genes: smc02163 or (smc02163)

15. 2-Phospho-D-glycerate 2,3-phosphomutase (rxn01106_c0), EC 5.4.2.1, 5.4.2.11, 5.4.2.12
   2-Phospho-D-glycerate <=> 3-Phosphoglycerate  (cytoplasm)
   Genes: (smc02838 or smc00006 or Annotated_BL225C.CDS.11937) or ((smc02838 or smc00006))

16. ATP:3-phospho-D-glycerate 1-phosphotransferase (rxn01100_c0), EC 2.7.2.3
   H+ + 3-Phosphoglycerate + ATP <=> ADP + 1,3-Bisphospho-D-glycerate  (cytoplasm)
   Genes: smc03981 or (smc03981)

17. D-Glyceraldehyde-3-phosphate:NAD+ oxidoreductase(phosphorylating) (rxn00781_c0), EC 1.2.1.12, 1.2.1.59
   NAD + Phosphate + Glyceraldehyde3-phosphate <=> NADH + 1,3-Bisphospho-D-glycerate  (cytoplasm)
   Genes: smc03979 or (smc03979)

18. D-Glyceraldehyde-3-phosphate:NADP+ oxidoreductase(phosphorylating) (rxn00782_c0), EC 1.2.1.13, 1.2.1.59
   NADPH + 1,3-Bisphospho-D-glycerate => NADP + Phosphate + Glyceraldehyde3-phosphate  (cytoplasm)
   Genes: smc03979 or (smc03979)

19. D-Glyceraldehyde-3-phosphate ketol-isomerase (rxn00747_c0), EC 5.3.1.1
   Glyceraldehyde3-phosphate <=> Glycerone-phosphate  (cytoplasm)
   Genes: (smc01614 or smc01023) or ((smc01614 or smc01023))

20. alpha-D-Glucose 1-epimerase (rxn01171_c0), EC 5.1.3.3
   D-Glucose <=> beta-D-Glucose  (cytoplasm)
   Genes: smc03798 or (smc03798)

Genes: smc01431, smc01430, smc01031, smc01030, Annotated_BL225C.CDS.11444, smc04005, smc04093, smc04095, smc00741, smc02562, smc01028, Annotated_BL225C.CDS.11514, Annotated_BL225C.CDS.11056, Annotated_BL225C.CDS.4108, Annotated_BL225C.CDS.4109, smc00105, smc00680, smc01816, smc03929, Annotated_BL225C.CDS.11716, smc04270, Annotated_BL225C.CDS.11080, smc01582, Annotated_BL225C.CDS.11286, smc03925, smc01614, smc01023, smc03979, smc03981, smc02838, smc00006, Annotated_BL225C.CDS.11937, smc02835, smc03798, smc01032, smc02163